bg11-EX_photon_e478.046-control_0h_30Context_Model (extrevaro/e-merlin): Pentose phosphate pathway
Organism: an organism or community that the file does not name
12 reactions and 13 genes.
The model file names no subsystems; reactions are grouped by the subsystem or pathway that their identifiers have in BiGG, VMH, KEGG or MetaCyc, so a group may be only a fragment of its pathway.

reaction | equation | compartment | EC | gene rule | PMID
Beta-D-Glucose-6-phosphate NADP+ 1-oxoreductase | NADP+ + Beta D glucose 6 phosphate C6H11O9P -> H+ + NADPH + 6-phospho-D-glucono-1,5-lactone | cytosol | 1.1.1.363, 1.1.1.49 | SGL_RS06375 | -
6-phosphogluconolactonase | H2O + 6-phospho-D-glucono-1,5-lactone -> H+ + 6-Phospho-D-gluconate | cytosol | 3.1.1.31 | SGL_RS17560 | -
Phosphogluconate dehydrogenase | NADP+ + 6-Phospho-D-gluconate -> NADPH + CO2 + D-Ribulose 5-phosphate | cytosol | 1.1.1.351, 1.1.1.44 | SGL_RS12985 | -
Ribulose 5-phosphate 3-epimerase | D-Ribulose 5-phosphate <-> D-Xylulose 5-phosphate | cytosol | 5.1.3.1 | SGL_RS09950 | -
Transketolase | Alpha-D-Ribose 5-phosphate + D-Xylulose 5-phosphate <-> Glyceraldehyde 3-phosphate + Sedoheptulose 7-phosphate | cytosol | 2.2.1.1 | SGL_RS05660 | -
Transaldolase | Glyceraldehyde 3-phosphate + Sedoheptulose 7-phosphate <-> D-Erythrose 4-phosphate + D-Fructose 6-phosphate | cytosol | 2.2.1.2 | SGL_RS03080 | -
Sedoheptulose 1,7-bisphosphate D-glyceraldehyde-3-phosphate-lyase | Sedoheptulose 1,7-bisphosphate <-> D-Erythrose 4-phosphate + Dihydroxyacetone phosphate | cytosol | 4.1.2, 4.1.2.13 | SGL_RS11345 or SGL_RS13385 | -
Transketolase | D-Erythrose 4-phosphate + D-Xylulose 5-phosphate <-> Glyceraldehyde 3-phosphate + D-Fructose 6-phosphate | cytosol | 2.2.1.1 | SGL_RS05660 | -
Phosphofructokinase (s7p) | ATP C10H12N5O13P3 + Sedoheptulose 7-phosphate -> ADP C10H12N5O10P2 + H+ + Sedoheptulose 1,7-bisphosphate | cytosol | 2.7.1, 2.7.1.11 | SGL_RS03255 or SGL_RS16400 | -
Sedoheptulose-bisphosphatase | H2O + Sedoheptulose 1,7-bisphosphate -> Phosphate + Sedoheptulose 7-phosphate | cytosol | 3.1.3.11, 3.1.3.37 | SGL_RS09170 | -
Ribose-5-phosphate isomerase | Alpha-D-Ribose 5-phosphate <-> D-Ribulose 5-phosphate | cytosol | 5.3.1.6 | SGL_RS10960 or SGL_RS14580 | -
Glucose 6-phosphate dehydrogenase | D-Glucose 6-phosphate + NADP+ -> H+ + NADPH + 6-phospho-D-glucono-1,5-lactone | cytosol | 1.1.1.363, 1.1.1.49 | SGL_RS06375 | -

Genes: SGL_RS11345, SGL_RS13385, SGL_RS12985, SGL_RS06375, SGL_RS09950, SGL_RS03080, SGL_RS10960, SGL_RS14580, SGL_RS17560, SGL_RS05660, SGL_RS09170, SGL_RS03255, SGL_RS16400